Pathway: Sulfur cycle - Sulfidibacter corallicola
KEGG pathway scor01320
Organism: Sulfidibacter corallicola (Prokaryotes > Bacteria > Acidobacteriota > Sulfidibacter)
Derived from the reference map by orthology, which does not show that the pathway is active here.
Class: Pathway map

Assimilatory sulfate reduction, sulfate => H2S (module M00176, partly present):
1) Sulfate => Adenylyl sulfate. ATP + Sulfate <=> Diphosphate + Adenylyl sulfate (R00529, EC 2.7.7.4). Catalysed by bifunctional enzyme CysN/CysC: cysN (J3U87_13780), cysN (J3U87_31290); sulfate adenylyltransferase subunit 2: cysD (J3U87_13785), cysD (J3U87_31295).
2) Adenylyl sulfate => 3'-Phosphoadenylyl sulfate. ATP + Adenylyl sulfate <=> ADP + 3'-Phosphoadenylyl sulfate (R00509, EC 2.7.1.25). Catalysed by adenylylsulfate kinase: cysC (J3U87_23930), cysC (J3U87_31300); bifunctional enzyme CysN/CysC: cysN.
3) 3'-Phosphoadenylyl sulfate => Sulfite. Thioredoxin + 3'-Phosphoadenylyl sulfate <=> Thioredoxin disulfide + Sulfite + Adenosine 3',5'-bisphosphate (R02021, EC 1.8.4.8). Catalysed by phosphoadenosine phosphosulfate reductase: J3U87_13795.
4) Sulfite => Hydrogen sulfide. Hydrogen sulfide + 3 NADP+ + 3 H2O <=> Sulfite + 3 NADPH + 3 H+ (R00858, EC 1.8.1.2). Catalysed by sulfite reductase (NADPH) hemoprotein beta-component: J3U87_13775.

Further reactions:
Hydrogen sulfide => L-Cysteine. O-Acetyl-L-serine + Hydrogen sulfide <=> L-Cysteine + Acetate (R00897, EC 2.5.1.47). Catalysed by cysteine synthase: J3U87_03825, J3U87_06260, cysK (J3U87_22440).

Modules complete in this genome:
Cysteine biosynthesis, serine => cysteine (M00021)
